One subsystem of Rectum.out.p_ctg.gfa.seq.fa.len.linear.fa.bin.313 (ParkinsonLab/ChickenGIT_modeling), a genome-scale metabolic model of an organism or community that the file does not name: 3 reactions and 1 gene.

- UDP-glucose <-> UDP-galactose in the cytosol. UDPglucose 4-epimerase (EC 5.1.3.2), encoded by Rectum_out_p_ctg_gfa_seq_fa_len_linear_f_272441_271458.
- UDP-N-acetylglucosamine <-> UDP-N-acetyl-D-galactosamine in the cytosol. UDP-N-acetyl-D-glucosamine 4-epimerase (EC 5.1.3.7), encoded by Rectum_out_p_ctg_gfa_seq_fa_len_linear_f_272441_271458.
- dTDPglucose <-> dTDP-galactose in the cytosol. dTDPglucose 4-epimerase (EC 5.1.3.2), encoded by Rectum_out_p_ctg_gfa_seq_fa_len_linear_f_272441_271458.

Subsystem: mycolyl-arabinogalactan-peptidoglycan complex biosynthesis